One subsystem of Path2Models BMID000000140507, a genome-scale metabolic model of Listeria monocytogenes serotype 4b (strain F2365): 6 reactions and 8 genes.
The model assigns no subsystems; reactions are grouped by the KEGG pathway of their KEGG reaction, so a group may be only a fragment of its pathway. Arrows are two-way because the pipeline did not curate directions.

- H(+) + ADP + phosphate + UDP-N-acetylmuramoyl-L-alanyl-D-glutamate(4-) <=> UDP-N-acetylmuramoyl-L-alaninate(3-) + ATP + D-glutamate in the intracellular. UDP-N-acetylmuramoyl-L-alanine:D-glutamate ligase(ADP-forming) (EC 6.3.2.9), encoded by LMOf2365_2068.
- L-glutamate <=> D-glutamate in the intracellular. glutamate racemase (EC 5.1.1.3), encoded by LMOf2365_1246.
- H(+) + UDP-N-acetylmuramoyl-L-alaninate(3-) + ADP + phosphate <=> ATP + L-alanine zwitterion + UDP-N-acetyl-alpha-D-muramate in the intracellular. UDP-N-acetylmuramate:L-alanine ligase (ADP-forming) (EC 6.3.2.8), encoded by LMOf2365_1627.
- H2O + L-glutamine zwitterion <=> NH4(+) + L-glutamate in the intracellular. L-Glutamine amidohydrolase (EC 1.4.1.13, 1.4.7.1, 3.5.1.2, 3.5.1.38, 4.3.3.6, 6.3.5.4, 6.3.5.5), encoded by LMOf2365_1317.
- H2O + NADP(+) + L-glutamate <=> H(+) + NH4(+) + 2-oxoglutarate + NADPH in the intracellular. L-Glutamate:NADP+ oxidoreductase (deaminating) (EC 1.4.1.13, 1.4.1.2, 1.4.1.3, 1.4.1.4), encoded by LMOf2365_0589 or LMOf2365_1757 or LMOf2365_1758 or LMOf2365_1926.
- H2O + NAD(+) + L-glutamate <=> H(+) + NADH(2-) + NH4(+) + 2-oxoglutarate in the intracellular. L-glutamate:NAD+ oxidoreductase (deaminating) (EC 1.4.1.2, 1.4.1.3, 1.4.1.4), encoded by LMOf2365_0589 or LMOf2365_1757 or LMOf2365_1758 or LMOf2365_1926.

Subsystem: D-Glutamine and D-glutamate metabolism